pyruvate fermentation to propanoate I in Klebsiella variicola
Subsystem of Klebsiella_variicola_Metacyc (JunGeng/Microbiota-D3), a genome-scale metabolic model of Klebsiella variicola. It holds 3 reactions and 9 genes.

- (S)-malate <=> fumarate + H2O in the system. fumarase;fumarate hydratase;fumarase C;fumarase A;fumarase B (EC 4.2.1.2), encoded by WP_012541399.1 or WP_012541897.1 or WP_012968340.1 or WP_040968471.1.
- fumarate + MQH2 <=> Menaquinones + succinate in the system. fumarate reductase (EC 1.3.5.4), encoded by WP_002885526.1 or WP_002885530.1 or WP_004177729.1 or WP_008807207.1.
- (S)-malate + NAD+ <=> NADH + oxaloacetate + H+ in the system. malate dehydrogenase;malate dehydrogenase (NAD-linked);malate dehydrogenase (NAD) (EC 1.1.1.37), encoded by WP_008806678.1.

Genes: WP_012541399.1, WP_012541897.1, WP_012968340.1, WP_040968471.1, WP_002885526.1, WP_002885530.1, WP_004177729.1, WP_008807207.1, WP_008806678.1